Vitamin B12 metabolism in Pseudoalteromonas arctica A 37 1 2
Subsystem of AGORA2 Pseudoalteromonas arctica A 37 1 2, a genome-scale metabolic model of Pseudoalteromonas arctica A 37 1 2, version 2.01. It holds 14 reactions and 6 genes.
Reactions are grouped by the subsystem they have in other AGORA2 strains.

reaction | equation | compartment | EC | gene rule | PMID
CBIAT: Cobinamide adenyltransferase | ATP + Cobinamide + H+ <-> Adenosyl cobinamide + triphosphate(5-) | cytoplasm | 2.5.1.17 | cobO | -
ADOCBIK: Adenosyl cobinamide kinase | Adenosyl cobinamide + ATP -> Adenosyl cobinamide phosphate + ADP + H+ | cytoplasm | 2.7.1.156 | - | -
ACBIPGT: Adenosyl cobinamide phosphate guanyltransferase | Adenosyl cobinamide phosphate + GTP + H+ -> Adenosine-GDP-cobinamide + Diphosphate | cytoplasm | 2.7.1.156 | - | -
ADOCBLS: Adenosylcobalamin 5-phosphate synthase | Adenosine-GDP-cobinamide + N1-(alpha-D-ribosyl)-5,6-dimethylbenzimidazole -> Adenosylcobalamin + GMP + H+ | cytoplasm | 3.1.3.73 | - | -
CPPPGO2: Oxygen Independent coproporphyrinogen-III oxidase | 2 S-Adenosyl-L-methionine + Coproporphyrinogen III -> 2 CO2 + 2 5-Deoxyadenosine + 2 L-methionine + Protoporphyrinogen IX | cytoplasm | 1.3.99.22 | hemN | -
CYRDAAT: cob(I)yrinic acid a,c-diamide adenosyltransferase | ATP + Cob(I)yrinate a,c diamide + H+ -> Adenosyl cobyrinate diamide + triphosphate(5-) | cytoplasm | 2.5.1.17 | cobO | -
ADCYRS: adenosylcobyric acid synthase (glutamine-hydrolysing) | Adenosyl cobyrinate diamide + 4 ATP + 4 L-glutamine + 4 H2O -> adenosyl-cobyric acid + 4 ADP + 4 L-glutamate + 4 H+ + 4 phosphate | cytoplasm | 6.3.5.10 | PARC_RS14885 | -
ADCPS1: adenosylcobinamide-phosphate synthase | adenosyl-cobyric acid + 1-Aminopropan-2-ol + ATP -> Adenosyl cobinamide + ADP + H+ + phosphate | cytoplasm | 6.3.1.10 | PARC_RS14590 | -
ADCPS2: adenosylcobinamide-phosphate synthase | adenosyl-cobyric acid + D-1-Aminopropan-2-ol O-phosphate + ATP -> Adenosyl cobinamide phosphate + ADP + H+ + phosphate | cytoplasm | 6.3.1.10 | PARC_RS14590 | -
RZ5PP: alpha-ribazole 5-phosphate phosphatase | N1-(5-Phospho-alpha-D-ribosyl)-5,6-dimethylbenzimidazole + H2O -> phosphate + N1-(alpha-D-ribosyl)-5,6-dimethylbenzimidazole | cytoplasm | 3.1.3.- | - | -
UPP3MT3: S adenosyl L methionine uroporphyrinogen III C methyltransferase | S-Adenosyl-L-methionine + Uroporphyrinogen III <-> S-Adenosyl-L-homocysteine + H+ + Precorrin 1 | cytoplasm | - | cobA or cysG | -
P1CM: S adenosyl L methionine precorrin 1 C methyltransferase | S-Adenosyl-L-methionine + Precorrin 1 <-> S-Adenosyl-L-homocysteine + dihydrosirohydrochlorin | cytoplasm | - | cobA or cysG | -
SHCHD2: sirohydrochlorin dehydrogenase (NAD) | dihydrosirohydrochlorin + NAD+ -> H+ + NADH + sirohydrochlorin | cytoplasm | 1.3.1.76, 2.1.1.107 | - | -
SHCHF: sirohydrochlorin ferrochelatase | Fe2+ + sirohydrochlorin -> 3 H+ + Siroheme | cytoplasm | 2.1.1.107, 1.3.1.76, 4.99.1.4 | cysG | -

Genes: PARC_RS14590, PARC_RS14885, cobO, hemN, cobA, cysG